One subsystem of blankName (saracardoso/Metabolic_Models), a genome-scale metabolic model of Homo sapiens: 21 reactions and 24 genes.

reaction | equation | compartment | EC | gene rule | PMID
MAR03480 | AMP + phytanoyl-CoA + PPi ⇌ ATP + CoA + phytanic acid | cytosol | 6.2.1.24 | SLC27A2 | 11356164, 11356164
MAR03482 | AMP + phytanoyl-CoA + PPi → ATP + CoA + phytanic acid | peroxisome | 6.2.1.24 | SLC27A2 | 11356164, 11356164, 10198260 Closed in the default model.
MAR03484 | AKG + O2 + phytanoyl-CoA → 2-hydroxyphytanoyl-CoA + CO2 + succinate | peroxisome | 1.14.11.18 | PHYH | 8954107, 8954107, 16186124, 11555634
MAR03486 | 2-hydroxyphytanoyl-CoA → 2(S)-pristanal + formyl-CoA | peroxisome | 4.1.-.- | HACL1 or KRTAP11-1 | 10468558, 10468558, 9166898
MAR03488 | 2(S)-pristanal + H2O + NAD+ → (2R,6S,10S)-pristanate + 2 H+ + NADH | peroxisome | 1.14.11.18 | PHYH | 9662422, 9662422, 11356164, 11356164
MAR03489 | (2R,6S,10S)-pristanate + ATP + CoA ⇌ (2S)-pristanoyl-CoA + AMP + PPi | peroxisome | 6.2.1.3 | ACSL4 or ACSBG1 or ACOT2 or ACSL3 or ACSBG2 or SLC27A2 or ACSL1 or ACSL6 or ACOT4 or ACSL5 or MEIKIN | 11356164, 11356164
MAR03498 | (2S)-pristanoyl-CoA + O2 → H2O2 + trans-2,3-dehydropristanoyl-CoA | peroxisome | 1.3.3.6 | ACOX3 or ACOX1 | 11356164, 9271077, 11356164, 8387517, 8943006, 15599942
MAR03501 | H2O + trans-2,3-dehydropristanoyl-CoA → 3-hydroxypristanoyl-CoA | peroxisome | 4.2.1.17 | HADHA and EHHADH and ECI1 and ECI2 | 11060359, 16385454, 8902629, 9089413
MAR03503 | 3-hydroxypristanoyl-CoA + NAD+ → 3-ketopristanoyl-CoA + H+ + NADH | peroxisome | 1.1.1.35, 1.1.1.211 | ACAA1 and EHHADH and HSD17B4 | 11060359, 16385454, 8902629, 9089413
MAR03505 | 3-ketopristanoyl-CoA + CoA → 4,8,12-trimethyltridecanoyl-CoA + propanoyl-CoA | peroxisome | 2.3.1.154 | ACAA1 and MYO5B | 10706581, 16685654
MAR03506 | 4,8,12-trimethyltridecanoyl-CoA + O2 → (4R,8R,12R)-trimethyl-(2E)-tridecenoyl-CoA + H2O2 | peroxisome | 1.3.3.6 | ACOX3 or ACOX1 | 11356164, 9271077, 11356164, 9271077, 9469587
MAR03508 | (4R,8R,12R)-trimethyl-(2E)-tridecenoyl-CoA + H2O → 3(R)-hydroxy-(4R,8R,12R)-trimethyl-tridecanoyl-CoA | peroxisome | 4.2.1.17 | HADHA and EHHADH and ECI1 and ECI2 | 11060359, 11060359
MAR03509 | 3(R)-hydroxy-(4R,8R,12R)-trimethyl-tridecanoyl-CoA + NAD+ → 3-oxo-(4R,8R,12R)-trimethyl-tridecanoyl-CoA + H+ + NADH | peroxisome | 1.1.1.35, 1.1.1.211 | ACAA1 and EHHADH and HSD17B4 | 11060359, 11060359
MAR03510 | 3-oxo-(4R,8R,12R)-trimethyl-tridecanoyl-CoA + CoA → (2R,6R,10R)-trimethyl-hendecanoyl-CoA + acetyl-CoA | peroxisome | 2.3.1.16 | ACAA1 and MYO5B | 11060359, 11060359
MAR03511 | (2R,6R,10R)-trimethyl-hendecanoyl-CoA → (2S,6R,10R)-trimethyl-hendecanoyl-CoA | peroxisome | 5.1.99.4 | AMACR | 11060359, 11060359
MAR03512 | (2S,6R,10R)-trimethyl-hendecanoyl-CoA + O2 → (2S,6R,10R)-trimethyl-(2E)-hendecenoyl-CoA + H2O2 | peroxisome | 1.3.3.6 | ACOX3 or ACOX1 | 11356164, 9271077, 11356164, 9271077
MAR03513 | (2S,6R,10R)-trimethyl-(2E)-hendecenoyl-CoA + H2O → 3(R)-hydroxy-(2S,6R,10)-trimethyl-hendecanoyl-CoA | peroxisome | 4.2.1.17 | HADHA and EHHADH and ECI1 and ECI2 | 11060359, 11060359
MAR03514 | 3(R)-hydroxy-(2S,6R,10)-trimethyl-hendecanoyl-CoA + NAD+ → 3-oxo-(2S,6R,10R)-trimethyl-hendecanoyl-CoA + H+ + NADH | peroxisome | 1.1.1.35, 1.1.1.211 | ACAA1 and EHHADH and HSD17B4 | 11060359, 11060359
MAR03515 | 3-oxo-(2S,6R,10R)-trimethyl-hendecanoyl-CoA + CoA → 4(R),8-dimethyl-nonanoyl-CoA + propanoyl-CoA | peroxisome | 2.3.1.154 | ACAA1 and MYO5B | 11060359, 11060359
MAR03491 | (2R)-pristanoyl-CoA → (2S)-pristanoyl-CoA | peroxisome | 5.1.99.4 | AMACR | 11060344, 11060359, 7649182 Closed in the default model.
MAR03493 | (2R)-pristanoyl-CoA + AMP + PPi → ATP + CoA + pristanic acid | peroxisome | 6.2.1.- | SLC27A2 | 11356164, 11356164, 10198260 Closed in the default model.

Subsystem: Beta oxidation of phytanic acid (peroxisomal)